One subsystem of target_model_Cluster30_nrps (kaist-sbml/gem), a genome-scale metabolic model of an organism or community that the file does not name: 8 reactions and 16 genes.

- (R)-Glycerate + ATP → ADP + H+ + D-Glycerate 2-phosphate in the cytoplasm. glycerate kinase (EC 2.7.1.165, 2.7.1.31), encoded by SAP1_RS10140.
- 3-Phospho-D-glycerate + NAD+ → 3-Phosphohydroxypyruvate + H+ + NADH in the cytoplasm. phosphoglycerate dehydrogenase (EC 1.1.1.95), encoded by SAP1_RS14265 or SAP1_RS38520.
- 3-Phosphohydroxypyruvate + L-Glutamate → 2-Oxoglutarate + O-Phospho-L-serine in the cytoplasm. phosphoserine transaminase (EC 2.6.1.52), encoded by SAP1_RS20125.
- O-Phospho-L-serine + H2O → Phosphate + L-Serine in the cytoplasm. phosphoserine phosphatase (L-serine) (EC 3.1.3.3), encoded by SAP1_RS33345.
- L-Serine + 5,6,7,8-Tetrahydrofolate → 5,10-Methylenetetrahydrofolate + Glycine + H2O in the cytoplasm. glycine hydroxymethyltransferase, encoded by SAP1_RS14495 or SAP1_RS17750 or SAP1_RS15155 or SAP1_RS14495 or SAP1_RS17750 or SAP1_RS15155.
- Acetyl-CoA + Glycine ⇌ L-2-Amino-3-oxobutanoate + CoA in the cytoplasm. glycine C-acetyltransferase (EC 2.3.1.29, 2.3.1.37), encoded by SAP1_RS08655 or SAP1_RS00965 or SAP1_RS36535.
- L-Serine → Pyruvate + Ammonium in the cytoplasm. L-serine deaminase (EC 4.3.1.15, 4.3.1.17, 4.3.1.19), encoded by SAP1_RS17150 or SAP1_RS14500.
- L-Threonine + NAD+ → L-2-Amino-3-oxobutanoate + NADH + H+ in the cytoplasm. L-threonine dehydrogenase (EC 1.1.1.103), encoded by SAP1_RS32770 or SAP1_RS08660 or SAP1_RS34135.

Subsystem: Glycine and Serine Metabolism